Pyrimidine metabolism in an organism or community that the file does not name
Subsystem of SRR9220398.asm1 (Gibbons-Lab/2021_microbiome_course_data), a genome-scale metabolic model of an organism or community that the file does not name. It holds 9 reactions and 6 genes.
The model file names no subsystems; reactions are grouped by the subsystem or pathway that their identifiers have in BiGG, VMH, KEGG or MetaCyc, so a group may be only a fragment of its pathway.

reaction | equation | compartment | EC | gene rule | PMID
DCMP deaminase | DCMP + H2O + H+ → DUMP + Ammonium | cytosol | 3.5.4.12 | k141_620_34 | -
Dihydropyrimidinase | 5,6-dihydrouracil + H2O → N-Carbamoyl-beta-alanine + H+ | cytosol | 3.5.2.2 | k141_52_45 | -
Beta-ureidopropionase | N-Carbamoyl-beta-alanine + H2O + 2 H+ → Beta-Alanine + CO2 + Ammonium | cytosol | 3.5.1.6 | - | -
Pyrimidine-nucleoside phosphorylase (cytosine) | Cytosine + Alpha-D-Ribose 1-phosphate ⇌ Cytidine + Phosphate | cytosol | 2.4.2.2 | k141_71_23 | -
ITP:cytidine 5'-phosphotransferase | Cytidine + ITP → CMP + H+ + IDP | cytosol | 2.7.1.48 | k141_489_18 | -
Pyruvate kinase(5) | H+ + IDP + Phosphoenolpyruvate → ITP + Pyruvate | cytosol | 2.7.1.40 | k141_277_1 | -
Uridine kinase (ITP:Uridine) | ITP + Uridine → H+ + IDP + UMP | cytosol | 2.7.1.48 | k141_489_18 | -
RNTR3_2 | CTP + Reduced FMN → DCTP + FMN C17H19N4O9P + H2O | cytosol | - | k141_533_2 | -
RNTR4_2 | Reduced FMN + UTP → DUTP + FMN C17H19N4O9P + H2O | cytosol | - | k141_533_2 | -